Pathway: Cobalamin transport and metabolism - Peribacillus sp. RS7
KEGG pathway perr04980
Organism: Peribacillus sp. RS7 (Prokaryotes > Bacteria > Bacilli > Peribacillus)
Projected from a reference pathway through KEGG orthologs, so not all of it need apply to this organism.
Only part of this genome's gene assignments is listed here.
Class: Organismal Systems > Digestive system

Interactions and regulation (reference wiring, genes placed by orthology):
- Key: -> activation, -| inhibition, => induced expression, =| repressed expression, --- binding, -+- dissociation, ..> indirect effect, -/- lost interaction, ... state change.
- Cobamide coenzyme -> scpA

Genes:
- scpA (ACDZ29_00615): methylmalonyl-CoA mutase [K01847; EC 5.4.99.2]
